Lipid Metabolism in an organism or community that the file does not name
Subsystem of SRR9205544.asm1 (Gibbons-Lab/2021_microbiome_course_data), a genome-scale metabolic model of an organism or community that the file does not name. It holds 10 reactions and 5 genes.
The model file names no subsystems; reactions are grouped by the subsystem or pathway that their identifiers have in BiGG, VMH, KEGG or MetaCyc, so a group may be only a fragment of its pathway.

reaction | equation | compartment | EC | gene rule | PMID
3M2OPLOXRD: 3-Methyl-2-oxopentanoate:lipoamide oxidoreductase(decarboxylating and acceptor-2-methylpropanoylating) | (S)-3-Methyl-2-oxopentanoate + H+ + Lipoamide => S-(2-Methylbutanoyl)-dihydrolipoamide + CO2 | cytosol | 1.2.4.4 | k141_15_41 | -
BKDC1: S-2-methylbutanoyl-CoA enzyme N6-dihydrolipoyllysine | S-(2-Methylbutanoyl)-dihydrolipoamide + Coenzyme A <=> 2-Methylbutanoyl-CoA + Dihydrolipoamide | cytosol | - | k141_15_42 | -
AT_MBD2: 2-methylpropanoyl-CoA enzyme N6-dihydrolipoyllysine | Dihydrolipoamide + Isobutyryl-CoA <=> S-(2-Methylpropanoyl)-dihydrolipoamide + Coenzyme A + H+ | cytosol | - | k141_15_42 | -
ALKP_1: Alkaline phosphatase | Dihydroxyacetone phosphate + H2O => Dihydroxyacetone + Phosphate | cytosol | - | k141_51_296 | -
BKDA2 | 3-Methyl-2-oxobutanoate + Lipoamide => S-(2-Methylpropanoyl)-dihydrolipoamide + CO2 | cytosol | - | k141_15_41 | -
GPDDA1_1: Glycerophosphodiester phosphodiesterase (Glycerophosphocholine) | Sn-Glycero-3-phosphocholine + H2O => Choline + Glycerol 3-phosphate + H+ | extracellular space | - | k141_31_98 | -
GPDDA2_1: Glycerophosphodiester phosphodiesterase (Glycerophosphoethanolamine) | Glycerophosphoglycerol + H2O => Glycerol 3-phosphate + Glycerol + H+ | extracellular space | - | k141_31_98 | -
GPDDA3_1: Glycerophosphodiester phosphodiesterase (Glycerophosphoserine) | Glycerophosphoserine + H2O => Glycerol 3-phosphate + H+ + L-Serine | extracellular space | - | k141_31_98 | -
GPDDA4_1: Glycerophosphodiester phosphodiesterase (Glycerophosphoglycerol) | Glycerophosphoglycerol [extracellular space] + H2O [cytosol] => Glycerol 3-phosphate [cytosol] + Glycerol [cytosol] + H+ [cytosol] | several | - | k141_31_98 | -
NADDPp_1: NAD diphosphatase, peroxisomal | H2O + Nicotinamide adenine dinucleotide <=> AMP + NMN + 2 H+ | cytosol | - | k141_35_74 | -